Gut microbiome atlas model msp_1046: Terpenoid backbone biosynthesis
Organism: Clostridium tertium (metagenomic species pangenome msp_1046)
13 reactions.
The model file names no subsystems; reactions are grouped by the subsystem or pathway that their identifiers have in BiGG, VMH, KEGG or MetaCyc, so a group may be only a fragment of its pathway.

reaction | equation | compartment | EC | gene rule | PMID
rxn01500: (R)-Mevalonate:NAD+ oxidoreductase (CoA-acetylating) | 2 NAD + CoA + Mevalonic acid ⇌ 2 NADH + 2 H+ + HMG-CoA | cytosol | 1.1.1.88 | - | -
rxn01607: ATP:(R)-mevalonate 5-phosphotransferase | ATP + Mevalonic acid → ADP + 5-phosphomevalonate | cytosol | 2.7.1.36 | - | -
rxn02322: ATP:(R)-5-phosphomevalonate phosphotransferase | ATP + 5-phosphomevalonate ⇌ ADP + 5-diphosphomevalonate | cytosol | 2.7.4.2 | - | -
rxn00829: ATP:(R)-5-diphosphomevalonate carboxy-lyase (dehydrating) | ATP + 5-diphosphomevalonate → ADP + Phosphate + CO2 + Isopentenyldiphosphate | cytosol | 4.1.1.33 | - | -
rxn00830: Isopentenyl-diphosphate delta3-delta2-isomerase | Isopentenyldiphosphate ⇌ DMAPP | cytosol | 5.3.3.2 | - | -
rxn01213: Dimethylallyl-diphosphate:isopentenyl-diphosphate | Isopentenyldiphosphate + DMAPP → PPi + Geranyldiphosphate | cytosol | 2.5.1.1, 2.5.1.10, 2.5.1.29 | - | -
rxn01466: Geranyl-diphosphate:isopentenyl-diphosphate geranyltrans-transferase | Isopentenyldiphosphate + Geranyldiphosphate → PPi + Farnesyldiphosphate | cytosol | 2.5.1.1, 2.5.1.10, 2.5.1.29 | - | -
rxn10785: decaprenyl synthase | 7 Isopentenyldiphosphate + Farnesyldiphosphate → 7 PPi + all trans Decaprenyl diphosphate | cytosol | 2.5.1.91 | - | -
rxn03908: ATP: 4-(Cytidine 5'-diphospho)-2-C-methyl-D-erythritol | ATP + 4--cytidine5-diphospho-2-C-methyl-D-erythritol ⇌ ADP + 2-phospho-4--cytidine5-diphospho-2-C-methyl-D-erythritol | cytosol | 2.7.1.148 | - | -
rxn03958: 1-Deoxy-D-xylulose-5-phosphate isomeroreductase | NADP + 2-C-methyl-D-erythritol4-phosphate ⇌ NADPH + H+ + 1-deoxy-D-xylulose5-phosphate | cytosol | 1.1.1.267 | - | -
rxn14070: (E)-4-hydroxy-3-methylbut-2-en-1-yl-diphosphate:oxidized ferredoxinoxidoreductase (hydrating) | 2-C-methyl-D-erythritol2-4-cyclodiphosphate + 2 Reducedferredoxin ⇌ H2O + 1-Hydroxy-2-methyl-2-butenyl 4-diphosphate + 2 Oxidizedferredoxin | cytosol | 1.17.7.1 | - | -
rxn04113: isopentenyl-diphosphate:NAD(P)+ oxidoreductase | NADPH + H+ + 1-Hydroxy-2-methyl-2-butenyl 4-diphosphate → H2O + NADP + Isopentenyldiphosphate | cytosol | 1.17.1.2 | - | -
rxn08352: 1-hydroxy-2-methyl-2-(E)-butenyl 4-diphosphate reductase (dmpp) | NADH + H+ + 1-Hydroxy-2-methyl-2-butenyl 4-diphosphate → H2O + NAD + DMAPP | cytosol | 1.17.1.2 | - | -